One subsystem of AGORA2 Acinetobacter baumannii AB 1649 8, a genome-scale metabolic model of Acinetobacter baumannii AB 1649 8, version 2.01: 21 reactions and 23 genes.

- Flavin adenine dinucleotide reduced + Ubiquinone-8 ⇌ Flavin adenine dinucleotide oxidized + Ubiquinol-8 in the cytosol. succinate dehyrdogenase (EC 1.3.99.1), encoded by (B745_RS0101640 and B745_RS0101645) or B745_RS0101655 or B745_RS0101650.
- 3-Carboxy-1-hydroxypropyl-ThPP + lipoamide ⇌ S-Succinyldihydrolipoamide + Thiamine diphosphate in the cytosol. 3-Carboxy-1-hydroxypropyl-ThPP:lipoamide (EC 1.2.4.2), encoded by 1221249.3.300_13.peg or 1221249.3.301_12.peg or 1221249.3.302_11.peg.
- 2-Oxoglutarate + proton + Thiamine diphosphate → 3-Carboxy-1-hydroxypropyl-ThPP + Carbon dioxide in the cytosol. 2-oxoglutarate dehydrogenase (EC 1.2.4.2), encoded by 1221249.3.300_13.peg or 1221249.3.301_12.peg or 1221249.3.302_11.peg.
- Citrate ⇌ cis-Aconitate + Water in the cytosol. aconitase (half-reaction A, Citrate hydro-lyase) (EC 4.2.1.3), encoded by B745_RS0100850 or (B745_RS0102160 and B745_RS0100850).
- cis-Aconitate + Water ⇌ Isocitrate in the cytosol. aconitase (half-reaction B, Isocitrate hydro-lyase) (EC 4.2.1.3), encoded by B745_RS0100850 or (B745_RS0102160 and B745_RS0100850).
- Isocitrate + Nicotinamide adenine dinucleotide phosphate → 2-Oxoglutarate + Carbon dioxide + Nicotinamide adenine dinucleotide phosphate - reduced in the cytosol. Isocitrate Dehydrogenase (NADP) (EC 1.1.1.42), encoded by 1221249.3.3330_7.peg or 1221249.3.940_10.peg or 1221249.3.940_10.peg.
- Isocitrate → glyoxylate + Succinate in the cytosol. Isocitrate lyase (EC 4.1.3.1), encoded by 1221249.3.37_41.peg.
- Flavin adenine dinucleotide oxidized + Succinate → Flavin adenine dinucleotide reduced + Fumarate in the cytosol. succinate dehydrogenase, no gene assigned.
- Fumarate + Ubiquinol-8 → Ubiquinone-8 + Succinate in the cytosol. fumarate reductase (EC 1.3.99.1), no gene assigned.
- Ubiquinone-8 + Succinate → Fumarate + Ubiquinol-8 in the cytosol. succinate dehydrogenase (irreversible) (EC 1.3.5.2), encoded by 1221249.3.306_33.peg or 1221249.3.307_29.peg.
- Fumarate + Water ⇌ L-malate in the cytosol. Fumarase (EC 4.2.1.2), encoded by 1221249.3.1761_36.peg or 1221249.3.220_34.peg.
- Flavin adenine dinucleotide oxidized + L-malate → Flavin adenine dinucleotide reduced + Oxaloacetate in the cytosol. (S)-Malate:FAD oxidoreductase, irreversible, encoded by B745_RS0110565.
- Acetyl-CoA + Water + Oxaloacetate → Citrate + Coenzyme A + proton in the cytosol. citrate synthase (EC 2.3.3.1, 2.3.3.16, 2.3.3.3), no gene assigned.
- Citrate + Coenzyme A + proton ⇌ Acetyl-CoA + Water + Oxaloacetate in the cytosol. Oxaloacetate synthase, reversible (EC 2.3.3.1, 2.3.3.3, 4.1.3.7), encoded by 1221249.3.308.peg.
- L-malate + Nicotinamide adenine dinucleotide ⇌ proton + Nicotinamide adenine dinucleotide - reduced + Oxaloacetate in the cytosol. Malate Dehydrogenase (EC 1.1.1.299, 1.1.1.37), encoded by 1221249.3.2801_38.peg.
- L-malate + Ubiquinone-8 → Oxaloacetate + Ubiquinol-8 in the cytosol. Malate dehydrogenase (ubiquinone 8 as acceptor) (EC 1.1.5.4), encoded by 1221249.3.2053_40.peg.
- L-malate + Menaquinone 8 → Menaquinol 8 + Oxaloacetate in the cytosol. Malate dehydrogenase (menaquinone 8 as acceptor) (EC 1.1.5.4), encoded by 1221249.3.2053_40.peg.
- L-malate + Nicotinamide adenine dinucleotide → Carbon dioxide + Nicotinamide adenine dinucleotide - reduced + Pyruvate in the cytosol. malic enzyme (NAD) (EC 1.1.1.38), encoded by B745_RS0113220.
- Menaquinone 8 + Succinate → Fumarate + Menaquinol 8 in the cytosol. succinate dehydrogenase (irreversible) (menaquinone8), encoded by 1221249.3.306_33.peg or 1221249.3.307_29.peg.
- ATP + Coenzyme A + Succinate ⇌ ADP + hydrogenphosphate + Succinyl-CoA in the cytosol. succinyl-CoA synthetase (ADP-forming) (EC 6.2.1.5), encoded by 1221249.3.298_20.peg or 1221249.3.299_21.peg.
- dihydrolipoamide + Succinyl-CoA → S-Succinyldihydrolipoamide + Coenzyme A in the cytosol. succinyl-CoA:enzyme N6-(dihydrolipoyl)lysine S-succinyltransferase, irreversible, encoded by 1221249.3.300_13.peg or 1221249.3.301_12.peg or 1221249.3.302_11.peg.

Subsystem: Citric acid cycle